Other in an organism or community that the file does not name
Subsystem of iMT1026 (desmondlun/MOST), a genome-scale metabolic model of an organism or community that the file does not name. It holds 10 reactions.

- H2O + CO2 ⇌ H+ + Bicarbonate in the cytosol. HCO3 equilibration reaction (EC 4.2.1.1), no gene assigned.
- H2O + CO2 ⇌ H+ + Bicarbonate in the mitochondria. HCO3 equilibration reaction (EC 4.2.1.1), no gene assigned.
- H+ + Bicarbonate ⇌ H2O + CO2 in the mitochondria. Carbonate dehydratase, no gene assigned.
- H2O + CO2 ⇌ H+ + Bicarbonate in the nucleus. HCO3 equilibrium reaction, nuclear (EC 4.2.1.1), no gene assigned.
- H+ + 3-Sulfino-L-alanine → CO2 + Hypotaurine in the cytosol. 3-Sulfino-L-alanine carboxy-lyase (EC 4.1.1.29), no gene assigned.
- H2O + Leukotriene A4 → Leukotriene B4 in the cytosol. Leukotriene A-4 hydrolase (EC 3.3.2.6), no gene assigned.
- 2-Oxoglutarate + Oxygen + 4',5,7-trihydroxyflavan-4-one → CO2 + Succinate + Dihydrokaempferol in the cytosol. flavanone,2-oxoglutarate:oxygen oxidoreductase (3-hydroxylating), no gene assigned.
- H+ + NADPH + Dihydrokaempferol → NADP + cis-3,4-Leucopelargonidin in the cytosol. cis-3,4-leucopelargonidin:NADP+ 4-oxidoreductase, no gene assigned.
- 2-Oxoglutarate + Oxygen + Taurine → H+ + CO2 + Succinate + Sulfite + Aminoacetaldehyde in the cytosol. Taurine dioxygenase (EC 1.14.11.17), no gene assigned.
- 8 H+ + 6 Reduced ferredoxin + Sulfite → 3 H2O + 6 Oxidized ferredoxin + Hydrogen sulfide in the cytosol. Hydrogen-sulfide:ferredoxin oxidoreductase, no gene assigned.